Xylene degradation in Streptococcus pseudopneumoniae (strain IS7493)
Subsystem of Path2Models BMID000000141471, a genome-scale metabolic model of Streptococcus pseudopneumoniae (strain IS7493). It holds 2 reactions and 3 genes.
The model assigns no subsystems; reactions are grouped by the KEGG pathway of their KEGG reaction, so a group may be only a fragment of its pathway. Arrows are two-way because the pipeline did not curate directions.

1. acetaldehyde:NAD+ oxidoreductase (CoA-acetylating), EC 1.2.1.10
   H(+) + NADH(2-) + acetyl-CoA(4-) <-> CoA + acetaldehyde + NAD(+)  (intracellular)
   Genes: adhE [SPPN_10360] or MetaCyc_GHLA_2057_MONOMER
   KEGG R00228

2. 2-Hydroxy-5-methyl-cis,cis-muconate 2-Oxo-5-methyl-cis-muconate isomerase, EC 5.3.2.-
   2-Hydroxy-5-methyl-cis,cis-muconate <-> 5-methyl-2-oxo-3-hexene-1,6-dioate  (intracellular)
   Genes: SPPN_RS05070 [SPPN_05100]
   KEGG R05389